Model Exported from COBRA Toolbox (hongzhonglu/yeast_GEM_multi_omics_analysis): Phenylalanine metabolism
Organism: Saccharomyces cerevisiae S288C
5 reactions and 7 genes.

- H+ + NADH + phenylacetaldehyde → 2-phenylethanol + NAD in the cytoplasm. aldehyde dehydrogenase (2-phenylethanol, NAD), encoded by ADH5 [YBR145W] or SFA1 [YDL168W] or ADH1 [YOL086C].
- H+ + NADPH + phenylacetaldehyde → 2-phenylethanol + NADP(+) in the cytoplasm. aldehyde dehydrogenase (2-phenylethanol, NADP), encoded by ADH7 [YCR105W] or ADH6 [YMR318C].
- acetyl-CoA + [protein]-L-lysine ⇌ CoA + H+ + [protein]-N(6)-acetyl-L-lysine in the cytoplasm. D-amino-acid N-acetyltransferase HPA3 (DNT) (EC 2.3.1.36) (EC 2.3.1.48) (Histone and other protein acetyltransferase 3), encoded by HPA3 [YEL066W]. added after new annotation (PR #142)
- H+ + phenylacetic acid → 4-hydroxyphenyl acetate in the cytoplasm. R06790, no gene assigned. metabolites observed in metabolomics data (PR #156) | MetaNetX ID curated (PR #220)
- acetyl-CoA + D-phenylalanine → CoA + N-acetyl-D-phenylalanine in the cytoplasm. D-phenylalanine N-acetyltransferase, encoded by HPA3 [YEL066W] or HPA2 [YPR193C]. New rxns from databases curation (PR #304)

Genes: ADH5, SFA1, ADH1, ADH7, ADH6, HPA3, HPA2